Biotin metabolism in Chlamydia muridarum (strain MoPn / Nigg)
Subsystem of Path2Models BMID000000141733, a genome-scale metabolic model of Chlamydia muridarum (strain MoPn / Nigg). It holds 13 reactions and 7 genes.
The model assigns no subsystems; reactions are grouped by the KEGG pathway of their KEGG reaction, so a group may be only a fragment of its pathway. Arrows are two-way because the pipeline did not curate directions.

1. Biotinyl-5'-AMP:apo-[carboxylase] ligase (AMP-forming), EC 6.3.4.10, 6.3.4.11, 6.3.4.15, 6.3.4.9
   H(+) + AMP + Holo-[carboxylase] <-> biotinyl-5'-AMP + Apo-[carboxylase]  (intracellular)
   Genes: TC_RS00515

2. biotin:CoA ligase (AMP-forming), EC 6.2.1.11, 6.3.4.10, 6.3.4.11, 6.3.4.15, 6.3.4.9
   H(+) + ATP + biotin <-> diphosphate(3-) + biotinyl-5'-AMP  (intracellular)
   Genes: TC_RS00515

3. 6-Carboxyhyxanoate:CoA ligase (AMP-forming), EC 6.2.1.14
   diphosphate(3-) + AMP + pimeloyl-CoA(5-) <-> CoA + pimelate(2-) + ATP  (intracellular)

4. 3-hydroxyglutaryl-[acp]-methyl-ester:NADP+ oxidoreductase, EC 1.1.1.100
   H(+) + NADPH + 3-Ketoglutaryl-[acp] methyl ester <-> NADP(+) + 3-Hydroxyglutaryl-[acp] methyl ester  (intracellular)
   Genes: fabG

5. 3-hydroxyglutaryl-[acp]-methyl-ester hydro-lyase, EC 4.2.1.59
   H2O + Enoylglutaryl-[acp] methyl ester <-> 3-Hydroxyglutaryl-[acp] methyl ester  (intracellular)
   Genes: fabZ

6. glutaryl-[acp]-methyl-ester:NADP+ oxidoreductase, EC 1.3.1.10
   H(+) + NADPH + Enoylglutaryl-[acp] methyl ester <-> NADP(+) + Glutaryl-[acp] methyl ester  (intracellular)
   Genes: TC_RS01890

7. glutaryl-[acp]-methyl-ester:malonyl-[acyl-carrier protein] C-acyltransferase (decarboxylating), EC 2.3.1.179, 2.3.1.41
   CO(2) + holo-[acyl-carrier protein] + 3-Ketopimeloyl-[acp] methyl ester <-> carboxyacetyl-[acyl-carrier protein] + Glutaryl-[acp] methyl ester  (intracellular)
   Genes: fabF

8. malonyl-[acyl-carrier protein]-methyl-ester:malonyl-[acyl-carrier protein] C-acyltransferase, EC 2.3.1.179, 2.3.1.41
   CO(2) + holo-[acyl-carrier protein] + 3-Ketoglutaryl-[acp] methyl ester <-> carboxyacetyl-[acyl-carrier protein] + Malonyl-[acp] methyl ester  (intracellular)
   Genes: fabF

9. 3-hydroxypimeloyl-[acp]-methyl-ester:NADP+ oxidoreductase, EC 1.1.1.100
   H(+) + NADPH + 3-Ketopimeloyl-[acp] methyl ester <-> NADP(+) + 3-Hydroxypimeloyl-[acp] methyl ester  (intracellular)
   Genes: fabG

10. 3-hydroxypimeloyl-[acp]-methyl-ester hydro-lyase, EC 4.2.1.59
   H2O + Enoylpimeloyl-[acp] methyl ester <-> 3-Hydroxypimeloyl-[acp] methyl ester  (intracellular)
   Genes: fabZ

11. pimelyl-[acyl-carrier protein]-methyl-ester:NADP+ oxidoreductase, EC 1.3.1.10
   H(+) + NADPH + Enoylpimeloyl-[acp] methyl ester <-> Pimelyl-[acyl-carrier protein] methyl ester + NADP(+)  (intracellular)
   Genes: TC_RS01890

12. 6-Carboxyhexanoyl-CoA:L-alanine C-carboxyhexanoyltransferase (decarboxylating), EC 2.3.1.47
   H(+) + L-alanine zwitterion + pimeloyl-CoA(5-) <-> 8-amino-7-oxononanoic acid zwitterion + CoA + CO(2)  (intracellular)
   Genes: TC_RS00830 or MetaCyc_GHYU_168_MONOMER

13. RXN-11484.c, EC 2.3.1.47
   8-amino-7-oxononanoic acid zwitterion + CO(2) + holo-[acyl-carrier protein] <-> Pimelyl-[acyl-carrier protein] + L-alanine zwitterion  (intracellular)
   Genes: TC_RS00830

Genes: TC_RS00515, TC_RS00830, MetaCyc_GHYU_168_MONOMER, fabG, fabZ, TC_RS01890, fabF